One subsystem of Path2Models BMID000000141684, a genome-scale metabolic model of Agrobacterium vitis (strain S4 / ATCC BAA-846): 43 reactions and 32 genes.
The model assigns no subsystems; reactions are grouped by the KEGG pathway of their KEGG reaction, so a group may be only a fragment of its pathway. Arrows are two-way because the pipeline did not curate directions.

1. R07765, EC 1.3.1.93
   H(+) + NADH(2-) + (2E)-Octadecenoyl-[acp] <-> Octadecanoyl-[acyl-carrier protein] + NAD(+)  (intracellular)
   Genes: Avi_0179 or Avi_1021

2. Hexadecanoyl-[acyl-carrier protein]:malonyl-CoA C-acyltransferase(decarboxylating, oxoacyl- and enoyl-reducing), EC 1.3.1.9, 2.3.1.86
   H(+) + NADH(2-) + trans-Hexadec-2-enoyl-[acp] <-> NAD(+) + palmitoyl-[acyl-carrier protein]  (intracellular)
   Genes: Avi_0179 or Avi_1021

3. R07762, EC 2.3.1.179, 2.3.1.199, 2.3.1.41
   CO(2) + 3-Oxostearoyl-[acp] + holo-[acyl-carrier protein] <-> carboxyacetyl-[acyl-carrier protein] + palmitoyl-[acyl-carrier protein]  (intracellular)
   Genes: Avi_1531 or Avi_2033 or Avi_2035 or Avi_0180 or Avi_3386

4. Hexadecanoyl-[acyl-carrier protein:malonyl-CoA C-acyltransferase(decarboxylating, oxoacyl- and enoyl-reducing and thioester-hydrolysing), EC 1.3.1.10, 2.3.1.85
   H(+) + trans-Hexadec-2-enoyl-[acp] + NADPH <-> NADP(+) + palmitoyl-[acyl-carrier protein]  (intracellular)
   Genes: Avi_0179 or Avi_1021

5. R07763, EC 1.1.1.100
   H(+) + 3-Oxostearoyl-[acp] + NADPH <-> 3-Hydroxyoctadecanoyl-[acp] + NADP(+)  (intracellular)
   Genes: Avi_1391 or Avi_1528 or Avi_2420 or Avi_5308 or Avi_5877 or Avi_5878 or Avi_9206

6. R07764, EC 4.2.1.134
   H2O + (2E)-Octadecenoyl-[acp] <-> 3-Hydroxyoctadecanoyl-[acp]  (intracellular)
   Genes: Avi_2030 or Avi_2514

7. (3R)-3-Hydroxypalmitoyl-[acyl-carrier-protein]:NADP+ oxidoreductase, EC 1.1.1.100, 2.3.1.85, 2.3.1.86
   H(+) + 3-oxopalmitoyl-[acyl-carrier protein] + NADPH <-> (3R)-3-Hydroxypalmitoyl-[acyl-carrier protein] + NADP(+)  (intracellular)
   Genes: Avi_1391 or Avi_1528 or Avi_2420 or Avi_5308 or Avi_5877 or Avi_5878 or Avi_9206

8. (3R)-3-Hydroxypalmitoyl-[acyl-carrier-protein] hydro-lyase, EC 2.3.1.85, 2.3.1.86, 4.2.1.59, 4.2.1.61
   H2O + trans-Hexadec-2-enoyl-[acp] <-> (3R)-3-Hydroxypalmitoyl-[acyl-carrier protein]  (intracellular)
   Genes: Avi_0181 or Avi_2030 or Avi_2514

9. (3R)-3-Hydroxytetradecanoyl-[acyl-carrier-protein]:NADP+ oxidoreductase, EC 1.1.1.100, 2.3.1.85, 2.3.1.86
   H(+) + 3-Oxotetradecanoyl-[acp] + NADPH <-> (3R)-3-Hydroxytetradecanoyl-[acyl-carrier protein] + NADP(+)  (intracellular)
   Genes: Avi_1391 or Avi_1528 or Avi_2420 or Avi_5308 or Avi_5877 or Avi_5878 or Avi_9206

10. (3R)-3-Hydroxypalmitoyl-[acyl-carrier-protein] hydro-lyase, EC 2.3.1.85, 2.3.1.86, 4.2.1.59, 4.2.1.61
   H2O + trans-Tetradec-2-enoyl-[acp] <-> (3R)-3-Hydroxytetradecanoyl-[acyl-carrier protein]  (intracellular)
   Genes: Avi_0181 or Avi_2030 or Avi_2514

11. (3R)-3-Hydroxydodecanoyl-[acyl-carrier-protein]:NADP+ oxidoreductase, EC 1.1.1.100, 2.3.1.85, 2.3.1.86
   H(+) + 3-Oxododecanoyl-[acp] + NADPH <-> (R)-3-Hydroxydodecanoyl-[acp] + NADP(+)  (intracellular)
   Genes: Avi_1391 or Avi_1528 or Avi_2420 or Avi_5308 or Avi_5877 or Avi_5878 or Avi_9206

12. (3R)-3-Hydroxybutanoyl-[acyl-carrier-protein] hydro-lyase, EC 2.3.1.85, 2.3.1.86, 4.2.1.58, 4.2.1.59, 4.2.1.60, 4.2.1.61
   H2O + trans-Dodec-2-enoyl-[acp] <-> (R)-3-Hydroxydodecanoyl-[acp]  (intracellular)
   Genes: Avi_0181 or Avi_2030 or Avi_2514

13. (3R)-3-Hydroxydecanoyl-[acyl-carrier-protein]:NADP+ oxidoreductase, EC 1.1.1.100, 2.3.1.85, 2.3.1.86
   H(+) + 3-Oxodecanoyl-[acp] + NADPH <-> (3R)-3-Hydroxydecanoyl-[acyl-carrier protein] + NADP(+)  (intracellular)
   Genes: Avi_1391 or Avi_1528 or Avi_2420 or Avi_5308 or Avi_5877 or Avi_5878 or Avi_9206

14. (3R)-3-Hydroxybutanoyl-[acyl-carrier-protein] hydro-lyase, EC 2.3.1.85, 2.3.1.86, 4.2.1.58, 4.2.1.59, 4.2.1.60, 4.2.1.61
   H2O + trans-Dec-2-enoyl-[acp] <-> (3R)-3-Hydroxydecanoyl-[acyl-carrier protein]  (intracellular)
   Genes: Avi_0181 or Avi_2030 or Avi_2514

15. (3R)-3-Hydroxyoctanoyl-[acyl-carrier-protein]:NADP+ oxidoreductase, EC 1.1.1.100, 2.3.1.85, 2.3.1.86
   H(+) + 3-Oxooctanoyl-[acp] + NADPH <-> (3R)-3-Hydroxyoctanoyl-[acyl-carrier protein] + NADP(+)  (intracellular)
   Genes: Avi_1391 or Avi_1528 or Avi_2420 or Avi_5308 or Avi_5877 or Avi_5878 or Avi_9206

16. (3R)-3-Hydroxybutanoyl-[acyl-carrier-protein] hydro-lyase, EC 2.3.1.85, 2.3.1.86, 4.2.1.58, 4.2.1.59, 4.2.1.61
   H2O + trans-Oct-2-enoyl-[acp] <-> (3R)-3-Hydroxyoctanoyl-[acyl-carrier protein]  (intracellular)
   Genes: Avi_0181 or Avi_2030 or Avi_2514

17. (3R)-3-Hydroxyhexanoyl-[acyl-carrier-protein]:NADP+ oxidoreductase, EC 1.1.1.100, 2.3.1.85, 2.3.1.86
   H(+) + 3-Oxohexanoyl-[acp] + NADPH <-> (R)-3-Hydroxyhexanoyl-[acp] + NADP(+)  (intracellular)
   Genes: Avi_1391 or Avi_1528 or Avi_2420 or Avi_5308 or Avi_5877 or Avi_5878 or Avi_9206

18. (3R)-3-Hydroxybutanoyl-[acyl-carrier-protein] hydro-lyase, EC 2.3.1.85, 2.3.1.86, 4.2.1.58, 4.2.1.59
   H2O + trans-Hex-2-enoyl-[acp] <-> (R)-3-Hydroxyhexanoyl-[acp]  (intracellular)
   Genes: Avi_0181 or Avi_2030 or Avi_2514

19. (3R)-3-Hydroxybutanoyl-[acyl-carrier protein]:NADP+ oxidoreductase, EC 1.1.1.100, 2.3.1.85, 2.3.1.86
   H(+) + acetoacetyl-[acyl-carrier protein] + NADPH <-> NADP(+) + (3R)-3-Hydroxybutanoyl-[acyl-carrier protein]  (intracellular)
   Genes: Avi_1391 or Avi_1528 or Avi_2420 or Avi_5308 or Avi_5877 or Avi_5878 or Avi_9206

20. (3R)-3-Hydroxybutanoyl-[acyl-carrier-protein] hydro-lyase, EC 4.2.1.58, 4.2.1.59
   H2O + But-2-enoyl-[acyl-carrier protein] <-> (3R)-3-Hydroxybutanoyl-[acyl-carrier protein]  (intracellular)
   Genes: Avi_0181 or Avi_2030 or Avi_2514

21. Tetradecanoyl-[acyl-carrier protein]:malonyl-CoA C-acyltransferase(decarboxylating, oxoacyl- and enoyl-reducing and thioester-hydrolysing), EC 1.3.1.10, 2.3.1.85
   H(+) + trans-Tetradec-2-enoyl-[acp] + NADPH <-> NADP(+) + myristoyl-[acyl-carrier protein]  (intracellular)
   Genes: Avi_0179 or Avi_1021

22. Tetradecanoyl-[acyl-carrier protein]:malonyl-[acyl-carrier-protein] C-acyltransferase (decarboxylating), EC 2.3.1.179, 2.3.1.180, 2.3.1.41, 2.3.1.85, 2.3.1.86
   CO(2) + 3-oxopalmitoyl-[acyl-carrier protein] + holo-[acyl-carrier protein] <-> carboxyacetyl-[acyl-carrier protein] + myristoyl-[acyl-carrier protein]  (intracellular)
   Genes: Avi_1531 or Avi_2033 or Avi_2035 or Avi_0180 or Avi_3386

23. Acyl-[acyl-carrier-protein]:malonyl-[acyl-carrier-protein] C-acyltransferase (decarboxylating), EC 2.3.1.179, 2.3.1.180, 2.3.1.41, 2.3.1.85, 2.3.1.86
   acetyl-[acyl-carrier protein] + carboxyacetyl-[acyl-carrier protein] <-> acetoacetyl-[acyl-carrier protein] + CO(2) + holo-[acyl-carrier protein]  (intracellular)
   Genes: Avi_1630 or Avi_0180 or Avi_3386 or Avi_1531 or Avi_2033 or Avi_2035

24. acetyl-CoA:[acyl-carrier-protein] S-acetyltransferase, EC 2.3.1.179, 2.3.1.180, 2.3.1.38, 2.3.1.41, 2.3.1.85, 2.3.1.86
   CoA + acetyl-[acyl-carrier protein] <-> acetyl-CoA(4-) + holo-[acyl-carrier protein]  (intracellular)
   Genes: Avi_1630

25. dodecanoyl-[acyl-carrier-protein]:malonyl-[acyl-carrier-protein] C-acyltransferase (decarboxylating), EC 2.3.1.179, 2.3.1.180, 2.3.1.41, 2.3.1.85, 2.3.1.86
   CO(2) + 3-Oxotetradecanoyl-[acp] + holo-[acyl-carrier protein] <-> carboxyacetyl-[acyl-carrier protein] + a dodecanoyl-[acp]  (intracellular)
   Genes: Avi_1531 or Avi_2033 or Avi_2035 or Avi_0180 or Avi_3386

26. Dodecanoyl-[acyl-carrier protein]:malonyl-CoA C-acyltransferase(decarboxylating, oxoacyl- and enoyl-reducing), EC 1.3.1.9, 2.3.1.86
   H(+) + NADH(2-) + trans-Dodec-2-enoyl-[acp] <-> a dodecanoyl-[acp] + NAD(+)  (intracellular)
   Genes: Avi_0179 or Avi_1021

27. Dodecanoyl-[acyl-carrier protein]: malonyl-CoA C-acyltransferase(decarboxylating, oxoacyl- and enoyl-reducing and thioester-hydrolysing), EC 1.3.1.10, 2.3.1.85
   H(+) + trans-Dodec-2-enoyl-[acp] + NADPH <-> NADP(+) + a dodecanoyl-[acp]  (intracellular)
   Genes: Avi_0179 or Avi_1021

28. Decanoyl-[acyl-carrier protein]:malonyl-CoA C-acyltransferase(decarboxylating, oxoacyl- and enoyl-reducing and thioester-hydrolysing), EC 1.3.1.10, 2.3.1.85
   H(+) + trans-Dec-2-enoyl-[acp] + NADPH <-> decanoyl-[acyl-carrier protein] + NADP(+)  (intracellular)
   Genes: Avi_0179 or Avi_1021

29. Decanoyl-[acyl-carrier protein]:malonyl-[acyl-carrier-protein] C-acyltransferase (decarboxylating), EC 2.3.1.179, 2.3.1.180, 2.3.1.41, 2.3.1.85, 2.3.1.86
   CO(2) + 3-Oxododecanoyl-[acp] + holo-[acyl-carrier protein] <-> decanoyl-[acyl-carrier protein] + carboxyacetyl-[acyl-carrier protein]  (intracellular)
   Genes: Avi_1531 or Avi_2033 or Avi_2035 or Avi_0180 or Avi_3386

30. Decanoyl-[acyl-carrier protein]:malonyl-CoA C-acyltransferase(decarboxylating, oxoacyl- and enoyl-reducing), EC 1.3.1.9, 2.3.1.86
   H(+) + NADH(2-) + trans-Dec-2-enoyl-[acp] <-> decanoyl-[acyl-carrier protein] + NAD(+)  (intracellular)
   Genes: Avi_0179 or Avi_1021

31. Tetradecanoyl-[acyl-carrier protein]:malonyl-CoA C-acyltransferase(decarboxylating, oxoacyl- and enoyl-reducing), EC 1.3.1.9, 2.3.1.86
   H(+) + NADH(2-) + trans-Tetradec-2-enoyl-[acp] <-> myristoyl-[acyl-carrier protein] + NAD(+)  (intracellular)
   Genes: Avi_0179 or Avi_1021

32. Octanoyl-[acyl-carrier protein]:malonyl-CoA C-acyltransferase(decarboxylating, oxoacyl- and enoyl-reducing), EC 1.3.1.9, 2.3.1.86
   H(+) + NADH(2-) + trans-Oct-2-enoyl-[acp] <-> NAD(+) + octanoyl-[acyl-carrier protein]  (intracellular)
   Genes: Avi_0179 or Avi_1021

33. Hexanoyl-[acyl-carrier protein]:malonyl-CoA C-acyltransferase(decarboxylating, oxoacyl- and enoyl-reducing), EC 1.3.1.9, 2.3.1.86
   H(+) + NADH(2-) + trans-Hex-2-enoyl-[acp] <-> Hexanoyl-[acp] + NAD(+)  (intracellular)
   Genes: Avi_0179 or Avi_1021

34. hexanoyl-[acyl-carrier protein]:malonyl-[acyl-carrier-protein] C-acyltransferase (decarboxylating), EC 2.3.1.179, 2.3.1.180, 2.3.1.41, 2.3.1.85, 2.3.1.86
   CO(2) + 3-Oxooctanoyl-[acp] + holo-[acyl-carrier protein] <-> carboxyacetyl-[acyl-carrier protein] + Hexanoyl-[acp]  (intracellular)
   Genes: Avi_1531 or Avi_2033 or Avi_2035 or Avi_0180 or Avi_3386

35. Hexanoyl-[acyl-carrier protein]:oxoacyl- and enoyl-reducing and thioester-hydrolysing), EC 1.3.1.10, 2.3.1.85
   H(+) + trans-Hex-2-enoyl-[acp] + NADPH <-> Hexanoyl-[acp] + NADP(+)  (intracellular)
   Genes: Avi_0179 or Avi_1021

36. Octanoyl-[acyl-carrier protein]:malonyl-CoA C-acyltransferase(decarboxylating, oxoacyl- and enoyl-reducing and thioester-hydrolysing), EC 1.3.1.10, 2.3.1.85
   H(+) + trans-Oct-2-enoyl-[acp] + NADPH <-> NADP(+) + octanoyl-[acyl-carrier protein]  (intracellular)
   Genes: Avi_0179 or Avi_1021

37. Butyryl-[acyl-carrier protein]:malonyl-CoA C-acyltransferase(decarboxylating, oxoacyl- and enoyl-reducing and thioester-hydrolysing), EC 1.3.1.10
   H(+) + But-2-enoyl-[acyl-carrier protein] + NADPH <-> Butyryl-[acp] + NADP(+)  (intracellular)
   Genes: Avi_0179 or Avi_1021

38. butyryl-[acyl-carrier protein]:malonyl-[acyl-carrier-protein] C-acyltransferase (decarboxylating), EC 2.3.1.179, 2.3.1.180, 2.3.1.41, 2.3.1.85, 2.3.1.86
   CO(2) + 3-Oxohexanoyl-[acp] + holo-[acyl-carrier protein] <-> carboxyacetyl-[acyl-carrier protein] + Butyryl-[acp]  (intracellular)
   Genes: Avi_1531 or Avi_2033 or Avi_2035 or Avi_0180 or Avi_3386

39. Butyryl-[acyl-carrier protein]:malonyl-CoA C-acyltransferase(decarboxylating, oxoacyl- and enoyl-reducing), EC 1.3.1.9, 2.3.1.86
   H(+) + NADH(2-) + But-2-enoyl-[acyl-carrier protein] <-> Butyryl-[acp] + NAD(+)  (intracellular)
   Genes: Avi_0179 or Avi_1021

40. Octanoyl-[acyl-carrier protein]:malonyl-[acyl-carrier-protein] C-acyltransferase (decarboxylating), EC 2.3.1.179, 2.3.1.180, 2.3.1.41, 2.3.1.85, 2.3.1.86
   CO(2) + 3-Oxodecanoyl-[acp] + holo-[acyl-carrier protein] <-> carboxyacetyl-[acyl-carrier protein] + octanoyl-[acyl-carrier protein]  (intracellular)
   Genes: Avi_1531 or Avi_2033 or Avi_2035 or Avi_0180 or Avi_3386

41. Malonyl-CoA:[acyl-carrier-protein] S-malonyltransferase, EC 2.3.1.0, 2.3.1.39, 2.3.1.85, 2.3.1.86
   CoA + carboxyacetyl-[acyl-carrier protein] <-> malonyl-CoA(5-) + holo-[acyl-carrier protein]  (intracellular)
   Genes: Avi_1527

42. Acetyl-CoA:carbon-dioxide ligase (ADP-forming), EC 6.4.1.2
   H(+) + malonyl-CoA(5-) + ADP + phosphate <-> acetyl-CoA(4-) + ATP + bicarbonate  (intracellular)
   Genes: Avi_0022 or Avi_1787 or Avi_1788 or Avi_4057 or Avi_5868 or Avi_7654 or Avi_7655 or Avi_5845

43. Palmitate:CoA ligase (AMP-forming), EC 6.2.1.12, 6.2.1.3
   diphosphate(3-) + AMP + palmitoyl-CoA <-> palmitate + CoA + ATP  (intracellular)
   Genes: Avi_0535 or Avi_7687 or MetaCyc_GH2Y_4922_MONOMER or MetaCyc_GH2Y_424_MONOMER or MetaCyc_GH2Y_1286_MONOMER

Genes: Avi_0179, Avi_1021, Avi_2030, Avi_2514, Avi_1531, Avi_2033, Avi_2035, Avi_0180, Avi_3386, Avi_1391, Avi_1528, Avi_2420, Avi_5308, Avi_5877, Avi_5878, Avi_9206, Avi_1630, Avi_0181, Avi_1527, Avi_0535, Avi_7687, MetaCyc_GH2Y_4922_MONOMER, MetaCyc_GH2Y_424_MONOMER, MetaCyc_GH2Y_1286_MONOMER, Avi_0022, Avi_1787, Avi_1788, Avi_4057, Avi_5868, Avi_7654, Avi_7655, Avi_5845

Subsystem: Fatty acid biosynthesis